One subsystem of Staphylococcus_aureus_subsp._aureus_N315_GCF_000009645.1 (wupeng1998/PEAR), a genome-scale metabolic model of Staphylococcus aureus subsp. aureus N315: 4 reactions and 5 genes.
The model file names no subsystems; reactions are grouped by the subsystem or pathway that their identifiers have in BiGG, VMH, KEGG or MetaCyc, so a group may be only a fragment of its pathway.

1. Adenylate kinase (Inorganic triphosphate), EC 2.7.4.3
   AMP + Inorganic triphosphate <=> ADP + Diphosphate  (cytosol)
   Genes: WP_001021468.1

2. CTP synthase  NH3, EC 6.3.4.2
   ATP + Ammonium + UTP => ADP + CTP + 2 H+ + Phosphate  (cytosol)
   Genes: WP_000159960.1

3. Dihydoorotic acid dehydrogenase NAD
   (S)-Dihydroorotate + NAD+ => H+ + NADH + Orotate  (cytosol)
   Genes: WP_000277419.1

4. NCAIR synthetase and NCAIR mutase
   5-amino-1-(5-phospho-D-ribosyl)imidazole + ATP + Bicarbonate => 5-amino-1-(5-phospho-D-ribosyl)imidazole-4-carboxylate + ADP + H+ + Phosphate  (cytosol)
   Genes: WP_000861572.1 and WP_001010413.1

Genes: WP_001021468.1, WP_000159960.1, WP_000277419.1, WP_000861572.1, WP_001010413.1

Subsystem: Nucleotide Metabolism